Pathway: Metabolic pathways - Macrococcus equipercicus (part 3 of 5)
KEGG pathway mequ01100
Organism: Macrococcus equipercicus (Prokaryotes > Bacteria > Bacilli > Macrococcus)
Derived from the reference map by orthology, which does not show that the pathway is active here.
Only part of this genome's gene assignments is listed here.

[Pimeloyl-ACP biosynthesis, BioC-BioH pathway, malonyl-ACP => pimeloyl-ACP (module M00572, partly present)]
8. 3-Hydroxypimeloyl-[acp] methyl ester <=> Enoylpimeloyl-[acp] methyl ester. 3-Hydroxypimeloyl-[acp] methyl ester <=> Enoylpimeloyl-[acp] methyl ester + H2O (R10121, EC 4.2.1.59). Catalysed by 3-hydroxyacyl-[acyl-carrier-protein] dehydratase: fabZ.
9. Enoylpimeloyl-[acp] methyl ester <=> Pimeloyl-[acyl-carrier protein] methyl ester. Enoylpimeloyl-[acp] methyl ester + NADPH + H+ <=> Pimeloyl-[acyl-carrier protein] methyl ester + NADP+ (R10122, EC 1.3.1.10). Catalysed by enoyl-[acyl-carrier protein] reductase I: fabI.
10. Pimeloyl-[acyl-carrier protein] methyl ester <=> Pimeloyl-[acyl-carrier protein]. Reaction R09725.

[Heme biosynthesis, bacteria, glutamyl-tRNA => coproporphyrin III => heme (module M00926, partly present)]
1. L-Glutamyl-tRNA(Glu) <=> (S)-4-Amino-5-oxopentanoate. Reaction R04109 (KFV11_07330), as in step 2 of module M00121.
2. (S)-4-Amino-5-oxopentanoate <=> 5-Aminolevulinate. Reaction R02272 (hemL, KFV11_09080), as in step 3 of module M00121.
3. 5-Aminolevulinate <=> Porphobilinogen. Reaction R00036 (hemB), as in step 4 of module M00121.
4. Porphobilinogen <=> Hydroxymethylbilane. Reaction R00084 (hemC), as in step 5 of module M00121.
5. Hydroxymethylbilane <=> Uroporphyrinogen III. Reaction R03165.
6. Uroporphyrinogen III <=> Coproporphyrinogen III. Reaction R03197 (hemE), as in step 7 of module M00121.
7. Coproporphyrinogen III <=> Coproporphyrin III. Coproporphyrinogen III + 3 Oxygen <=> Coproporphyrin III + 3 Hydrogen peroxide (R04178, EC 1.3.3.15). Catalysed by protoporphyrinogen/coproporphyrinogen III oxidase: KFV11_08735.
8. Coproporphyrin III <=> Fe-coproporphyrin III. Fe-coproporphyrin III + 2 H+ <=> Coproporphyrin III + Fe2+ (R11329, EC 4.99.1.9). Catalysed by protoporphyrin/coproporphyrin ferrochelatase: hemH.
9. Fe-coproporphyrin III <=> Heme. Fe-coproporphyrin III + 2 Hydrogen peroxide <=> Heme + 2 CO2 + 4 H2O (R11522, EC 1.3.98.5). Catalysed by hydrogen peroxide-dependent heme synthase: KFV11_10560.

[Lysine biosynthesis, acetyl-DAP pathway, aspartate => lysine (module M00525, partly present)]
1. L-Aspartate <=> 4-Phospho-L-aspartate. Reaction R00480 (KFV11_05430, KFV11_05800), as in step 1 of module M00018.
2. 4-Phospho-L-aspartate <=> L-Aspartate 4-semialdehyde. Reaction R02291 (KFV11_05805), as in step 2 of module M00018.
3. L-Aspartate 4-semialdehyde <=> (2S,4S)-4-Hydroxy-2,3,4,5-tetrahydrodipicolinate. L-Aspartate 4-semialdehyde + Pyruvate <=> (2S,4S)-4-Hydroxy-2,3,4,5-tetrahydrodipicolinate + H2O (R10147, EC 4.3.3.7). Catalysed by 4-hydroxy-tetrahydrodipicolinate synthase: KFV11_05810.
4. (2S,4S)-4-Hydroxy-2,3,4,5-tetrahydrodipicolinate <=> 2,3,4,5-Tetrahydrodipicolinate. 2,3,4,5-Tetrahydrodipicolinate + NAD+ + H2O <=> (2S,4S)-4-Hydroxy-2,3,4,5-tetrahydrodipicolinate + NADH + H+ (R04198, EC 1.17.1.8). Catalysed by 4-hydroxy-tetrahydrodipicolinate reductase: KFV11_05815. Alternatively: 2,3,4,5-Tetrahydrodipicolinate + NADP+ + H2O <=> (2S,4S)-4-Hydroxy-2,3,4,5-tetrahydrodipicolinate + NADPH + H+ (R04199, EC 1.17.1.8). Catalysed by 4-hydroxy-tetrahydrodipicolinate reductase: KFV11_05815.
5. 2,3,4,5-Tetrahydrodipicolinate <=> N-Acetyl-L-2-amino-6-oxopimelate. 2,3,4,5-Tetrahydrodipicolinate + Acetyl-CoA + H2O <=> N-Acetyl-L-2-amino-6-oxopimelate + CoA (R04364, EC 2.3.1.89). Catalysed by tetrahydrodipicolinate N-acetyltransferase: dapD (KFV11_05820).
6. N-Acetyl-L-2-amino-6-oxopimelate <=> N6-Acetyl-LL-2,6-diaminoheptanedioate. Reaction R04467.
7. N6-Acetyl-LL-2,6-diaminoheptanedioate <=> LL-2,6-Diaminoheptanedioate. Reaction R02733.
8. LL-2,6-Diaminoheptanedioate <=> meso-2,6-Diaminoheptanedioate. Reaction R02735.
9. meso-2,6-Diaminoheptanedioate <=> L-Lysine. meso-2,6-Diaminoheptanedioate <=> L-Lysine + CO2 (R00451, EC 4.1.1.20). Catalysed by diaminopimelate decarboxylase: lysA (KFV11_05835).

[Methionine biosynthesis, aspartate => homoserine => methionine (module M00017, partly present)]
1. L-Aspartate <=> 4-Phospho-L-aspartate. Reaction R00480 (KFV11_05430, KFV11_05800), as in step 1 of module M00018.
2. 4-Phospho-L-aspartate <=> L-Aspartate 4-semialdehyde. Reaction R02291 (KFV11_05805), as in step 2 of module M00018.
3. L-Aspartate 4-semialdehyde <=> L-Homoserine. Reaction R01773 (KFV11_05435), as in step 3 of module M00018. Alternatively: Reaction R01775 (KFV11_05435), as in step 3 of module M00018.
4. L-Homoserine <=> O-Succinyl-L-homoserine. Reaction R01777.
5. O-Succinyl-L-homoserine <=> L-Cystathionine. O-Succinyl-L-homoserine + L-Cysteine <=> L-Cystathionine + Succinate (R03260, EC 2.5.1.48). Catalysed by cystathionine gamma-synthase: KFV11_00520.
6. From the product of step 3: L-Homoserine <=> O-Phospho-L-homoserine. Reaction R01771 (KFV11_05445), as in step 4 of module M00018.
7. O-Phospho-L-homoserine <=> L-Cystathionine. Reaction R13363.
8. L-Cystathionine <=> L-Homocysteine. L-Cystathionine + H2O <=> L-Homocysteine + Ammonia + Pyruvate (R01286, EC 4.4.1.13). Catalysed by cysteine-S-conjugate beta-lyase: KFV11_00525.
9. L-Homocysteine <=> L-Methionine. Reaction R00946 or R04405.

[Shikimate pathway, phosphoenolpyruvate + erythrose-4P => chorismate (module M00022, partly present)]
1. Phosphoenolpyruvate + D-Erythrose 4-phosphate <=> 2-Dehydro-3-deoxy-D-arabino-heptonate 7-phosphate. Phosphoenolpyruvate + D-Erythrose 4-phosphate + H2O <=> 2-Dehydro-3-deoxy-D-arabino-heptonate 7-phosphate + Orthophosphate (R01826, EC 2.5.1.54). Catalysed by 3-deoxy-7-phosphoheptulonate synthase / chorismate mutase: KFV11_07975.
2. 2-Dehydro-3-deoxy-D-arabino-heptonate 7-phosphate <=> 3-Dehydroquinate. 2-Dehydro-3-deoxy-D-arabino-heptonate 7-phosphate <=> 3-Dehydroquinate + Orthophosphate (R03083, EC 4.2.3.4). Catalysed by 3-dehydroquinate synthase: KFV11_06155.
3. 3-Dehydroquinate <=> 3-Dehydroshikimate. Reaction R03084.
4. 3-Dehydroshikimate <=> Shikimate. Shikimate + NADP+ <=> 3-Dehydroshikimate + NADPH + H+ (R02413, EC 1.1.1.25). Catalysed by shikimate dehydrogenase: aroE (KFV11_06895).
5. Shikimate <=> Shikimate 3-phosphate. ATP + Shikimate <=> ADP + Shikimate 3-phosphate (R02412, EC 2.7.1.71). Catalysed by shikimate kinase: KFV11_06540.
6. Shikimate 3-phosphate <=> 5-O-(1-Carboxyvinyl)-3-phosphoshikimate. Phosphoenolpyruvate + Shikimate 3-phosphate <=> Orthophosphate + 5-O-(1-Carboxyvinyl)-3-phosphoshikimate (R03460, EC 2.5.1.19). Catalysed by 3-phosphoshikimate 1-carboxyvinyltransferase: aroA (KFV11_06150).
7. 5-O-(1-Carboxyvinyl)-3-phosphoshikimate <=> Chorismate. 5-O-(1-Carboxyvinyl)-3-phosphoshikimate <=> Chorismate + Orthophosphate (R01714, EC 4.2.3.5). Catalysed by chorismate synthase: aroC (KFV11_06160).

[De novo pyrimidine biosynthesis, glutamine (+ PRPP) => UMP (module M00051, partly present)]
1. L-Glutamine <=> Carbamoyl phosphate. 2 ATP + L-Glutamine + HCO3- + H2O <=> 2 ADP + Orthophosphate + L-Glutamate + Carbamoyl phosphate (R00575, EC 6.3.5.5). Catalysed by carbamoyl-phosphate synthase large subunit: carB (KFV11_04330); carbamoyl-phosphate synthase small subunit: KFV11_04325.
2. Carbamoyl phosphate <=> N-Carbamoyl-L-aspartate. Carbamoyl phosphate + L-Aspartate <=> Orthophosphate + N-Carbamoyl-L-aspartate (R01397, EC 2.1.3.2). Catalysed by aspartate carbamoyltransferase catalytic subunit: KFV11_04315.
3. N-Carbamoyl-L-aspartate <=> (S)-Dihydroorotate. (S)-Dihydroorotate + H2O <=> N-Carbamoyl-L-aspartate (R01993, EC 3.5.2.3). Catalysed by dihydroorotase: KFV11_04320.
4. (S)-Dihydroorotate <=> Orotate. (S)-Dihydroorotate + NAD+ <=> Orotate + H+ + NADH (R01869, EC 1.3.1.14). Catalysed by dihydroorotate dehydrogenase electron transfer subunit: KFV11_04335; dihydroorotate dehydrogenase (NAD+) catalytic subunit: KFV11_04340.
5. Orotate + 5-Phospho-alpha-D-ribose 1-diphosphate <=> Orotidine 5'-phosphate. Orotidine 5'-phosphate + Diphosphate <=> Orotate + 5-Phospho-alpha-D-ribose 1-diphosphate (R01870, EC 2.4.2.10). Catalysed by orotate phosphoribosyltransferase: KFV11_04350.
6. Orotidine 5'-phosphate <=> UMP. Orotidine 5'-phosphate <=> UMP + CO2 (R00965, EC 4.1.1.23). Catalysed by orotidine-5'-phosphate decarboxylase: pyrF (KFV11_04345).

[Leucine degradation, leucine => acetoacetate + acetyl-CoA (module M00036, partly present)]
1. L-Leucine <=> 4-Methyl-2-oxopentanoate. L-Leucine + 2-Oxoglutarate <=> 4-Methyl-2-oxopentanoate + L-Glutamate (R01090, EC 2.6.1.42). Catalysed by branched-chain amino acid aminotransferase: KFV11_10660.
2. 4-Methyl-2-oxopentanoate + Enzyme N6-(lipoyl)lysine => [Dihydrolipoyllysine-residue (2-methylpropanoyl)transferase] S-(3-methylbutanoyl)dihydrolipoyllysine. 4-Methyl-2-oxopentanoate + Thiamin diphosphate <=> 3-Methyl-1-hydroxybutyl-ThPP + CO2 (R07601, EC 1.2.4.4). Catalysed by 2-oxoisovalerate dehydrogenase E1 component subunit alpha: KFV11_06405; 2-oxoisovalerate dehydrogenase E1 component subunit beta: KFV11_06400. Then: 3-Methyl-1-hydroxybutyl-ThPP + Enzyme N6-(lipoyl)lysine <=> [Dihydrolipoyllysine-residue (2-methylpropanoyl)transferase] S-(3-methylbutanoyl)dihydrolipoyllysine + Thiamin diphosphate (R07602, EC 1.2.4.4). Catalysed by 2-oxoisovalerate dehydrogenase E1 component subunit alpha: KFV11_06405; 2-oxoisovalerate dehydrogenase E1 component subunit beta: KFV11_06400.
3. [Dihydrolipoyllysine-residue (2-methylpropanoyl)transferase] S-(3-methylbutanoyl)dihydrolipoyllysine <=> 3-Methylbutanoyl-CoA + Enzyme N6-(dihydrolipoyl)lysine. 3-Methylbutanoyl-CoA + Enzyme N6-(dihydrolipoyl)lysine <=> CoA + [Dihydrolipoyllysine-residue (2-methylpropanoyl)transferase] S-(3-methylbutanoyl)dihydrolipoyllysine (R04097, EC 2.3.1.168). Catalysed by 2-oxoisovalerate dehydrogenase E2 component (dihydrolipoyl transacylase): KFV11_06395.
4. Enzyme N6-(dihydrolipoyl)lysine <=> Enzyme N6-(lipoyl)lysine. Reaction R07618 (lpdA), as in step 3 of module M00011.
5. From the product of step 3: 3-Methylbutanoyl-CoA <=> 3-Methylcrotonyl-CoA. Reaction R04095.
6. 3-Methylcrotonyl-CoA <=> 3-Methylglutaconyl-CoA. Reaction R04138.
7. 3-Methylglutaconyl-CoA <=> (S)-3-Hydroxy-3-methylglutaryl-CoA. Reaction R02085.
8. (S)-3-Hydroxy-3-methylglutaryl-CoA <=> Acetoacetate. (S)-3-Hydroxy-3-methylglutaryl-CoA <=> Acetyl-CoA + Acetoacetate (R01360, EC 4.1.3.4). Catalysed by hydroxymethylglutaryl-CoA lyase: KFV11_05755.

[Menaquinone biosynthesis, chorismate (+ polyprenyl-PP) => menaquinol (module M00116, partly present)]
1. Chorismate <=> Isochorismate. Reaction R01717.
2. Isochorismate <=> 2-Succinyl-5-enolpyruvyl-6-hydroxy-3-cyclohexene-1-carboxylate. Isochorismate + 2-Oxoglutarate <=> 2-Succinyl-5-enolpyruvyl-6-hydroxy-3-cyclohexene-1-carboxylate + CO2 (R08165, EC 2.2.1.9). Catalysed by 2-succinyl-5-enolpyruvyl-6-hydroxy-3-cyclohexene-1-carboxylate synthase: menD (KFV11_08365).
3. 2-Succinyl-5-enolpyruvyl-6-hydroxy-3-cyclohexene-1-carboxylate <=> (1R,6R)-6-Hydroxy-2-succinylcyclohexa-2,4-diene-1-carboxylate. Reaction R08166.
4. (1R,6R)-6-Hydroxy-2-succinylcyclohexa-2,4-diene-1-carboxylate <=> 2-Succinylbenzoate. Reaction R04031.
5. 2-Succinylbenzoate <=> 2-Succinylbenzoyl-CoA. ATP + 2-Succinylbenzoate + CoA <=> AMP + Diphosphate + 2-Succinylbenzoyl-CoA (R04030, EC 6.2.1.26). Catalysed by o-succinylbenzoate---CoA ligase: menE (KFV11_08350).
6. 2-Succinylbenzoyl-CoA <=> 1,4-Dihydroxy-2-naphthoyl-CoA. 2-Succinylbenzoyl-CoA <=> 1,4-Dihydroxy-2-naphthoyl-CoA + H2O (R07263, EC 4.1.3.36). Catalysed by naphthoate synthase: menB (KFV11_08355).
7. 1,4-Dihydroxy-2-naphthoyl-CoA <=> 1,4-Dihydroxy-2-naphthoate. 1,4-Dihydroxy-2-naphthoyl-CoA + H2O <=> 1,4-Dihydroxy-2-naphthoate + CoA (R07262, EC 3.1.2.28). Catalysed by 1,4-dihydroxy-2-naphthoyl-CoA hydrolase: KFV11_03355.
8. 1,4-Dihydroxy-2-naphthoate + all-trans-Polyprenyl diphosphate <=> Demethylmenaquinol. all-trans-Polyprenyl diphosphate + 1,4-Dihydroxy-2-naphthoate <=> Demethylmenaquinol + Diphosphate + CO2 (R10757, EC 2.5.1.74). Catalysed by 1,4-dihydroxy-2-naphthoate polyprenyltransferase: KFV11_08375.
9. Demethylmenaquinol <=> Menaquinol. Demethylmenaquinol + S-Adenosyl-L-methionine <=> Menaquinol + S-Adenosyl-L-homocysteine (R09736, EC 2.1.1.163). Catalysed by demethylmenaquinone methyltransferase / 2-methoxy-6-polyprenyl-1,4-benzoquinol methylase: KFV11_06175.

[Cysteine biosynthesis, methionine => cysteine (module M00609, partly present)]
1. L-Methionine <=> S-Adenosyl-L-methionine. Reaction R00177 (metK), as in step 1 of module M00034.
2. S-Adenosyl-L-methionine <=> S-Adenosyl-L-homocysteine. Reaction R10404.
3. S-Adenosyl-L-homocysteine <=> S-Ribosyl-L-homocysteine. S-Adenosyl-L-homocysteine + H2O <=> S-Ribosyl-L-homocysteine + Adenine (R00194, EC 3.2.2.9). Catalysed by adenosylhomocysteine nucleosidase: mtnN.
4. S-Ribosyl-L-homocysteine <=> L-Homocysteine. S-Ribosyl-L-homocysteine <=> (S)-4,5-Dihydroxypentane-2,3-dione + L-Homocysteine (R01291, EC 4.4.1.21). Catalysed by S-ribosylhomocysteine lyase: KFV11_10185.
5. L-Homocysteine <=> L-Cystathionine. O-Acetyl-L-serine + L-Homocysteine <=> L-Cystathionine + Acetate (R10305, EC 2.5.1.134). Catalysed by cystathionine beta-synthase (O-acetyl-L-serine): KFV11_10175.
6. L-Cystathionine <=> L-Cysteine. L-Cystathionine + H2O <=> L-Cysteine + Ammonia + 2-Oxobutanoate (R01001, EC 4.4.1.1). Catalysed by cystathionine gamma-lyase / homocysteine desulfhydrase: KFV11_10180.

[Pyrimidine deoxyribonucleotide biosynthesis, UDP => dTTP (module M00938, partly present)]
1. UDP <=> dUDP. Reaction R02018 (nrdE, nrdF), as in step 7 of module M00053.
2. dUDP <=> dUTP. Reaction R02331 (ndk), as in step 8 of module M00053.
3. dUTP <=> dUMP. Reaction R02100.
4. dUMP <=> dTMP. dUMP + 5,10-Methylenetetrahydrofolate <=> Dihydrofolate + dTMP (R02101, EC 2.1.1.45). Catalysed by thymidylate synthase: KFV11_05965.
5. dTMP <=> dTDP. ATP + dTMP <=> ADP + dTDP (R02094, EC 2.7.4.9). Catalysed by dTMP kinase: KFV11_11185.
6. dTDP <=> dTTP. ATP + dTDP <=> ADP + dTTP (R02093, EC 2.7.4.6). Catalysed by nucleoside-diphosphate kinase: ndk.

[NAD biosynthesis, tryptophan => quinolinate => NAD (module M00912, partly present)]
1. L-Tryptophan <=> L-Formylkynurenine. L-Tryptophan + Oxygen <=> L-Formylkynurenine (R00678, EC 1.13.11.11). Catalysed by tryptophan 2,3-dioxygenase: kynA (KFV11_00645).
2. L-Formylkynurenine <=> L-Kynurenine. L-Formylkynurenine + H2O <=> Formate + L-Kynurenine (R01959, EC 3.5.1.9). Catalysed by arylformamidase: kynB (KFV11_00650).
3. L-Kynurenine <=> 3-Hydroxy-L-kynurenine. Reaction R01960.
4. 3-Hydroxy-L-kynurenine <=> 3-Hydroxyanthranilate. 3-Hydroxy-L-kynurenine + H2O <=> 3-Hydroxyanthranilate + L-Alanine (R02668, EC 3.7.1.3). Catalysed by kynureninase: kynU (KFV11_00655).
5. 3-Hydroxyanthranilate <=> 2-Amino-3-carboxymuconate semialdehyde. Reaction R02665.
6. 2-Amino-3-carboxymuconate semialdehyde <=> Quinolinate. Quinolinate + H2O <=> 2-Amino-3-carboxymuconate semialdehyde (R04293). Non-enzymatic.
7. Quinolinate <=> Nicotinate D-ribonucleotide. Reaction R03348.
8. Nicotinate D-ribonucleotide <=> Deamino-NAD+. ATP + Nicotinate D-ribonucleotide <=> Diphosphate + Deamino-NAD+ (R03005, EC 2.7.7.1, 2.7.7.18). Catalysed by nicotinate-nucleotide adenylyltransferase: nadD (KFV11_06885); HTH-type transcriptional regulator, transcriptional repressor of NAD biosynthesis genes: KFV11_08135.
9. Deamino-NAD+ <=> NAD+. ATP + Deamino-NAD+ + Ammonia <=> AMP + Diphosphate + NAD+ (R00189, EC 6.3.1.5). Catalysed by NAD+ synthase: nadE (KFV11_09375).

[Phenylalanine biosynthesis, chorismate => phenylpyruvate => phenylalanine (module M00024, partly present)]
1. Chorismate <=> Prephenate (R01715, EC 5.4.99.5). Catalysed by chorismate mutase: KFV11_07205; 3-deoxy-7-phosphoheptulonate synthase / chorismate mutase: KFV11_07975.
2. Prephenate <=> Phenylpyruvate. Prephenate <=> Phenylpyruvate + H2O + CO2 (R01373, EC 4.2.1.51). Catalysed by prephenate dehydratase: KFV11_00555.
3. Phenylpyruvate <=> L-Phenylalanine. L-Phenylalanine + 2-Oxoglutarate <=> Phenylpyruvate + L-Glutamate (R00694, EC 2.6.1.1, 2.6.1.9). Catalysed by aspartate aminotransferase: KFV11_06070; histidinol-phosphate aminotransferase: hisC (KFV11_02820), KFV11_09390.

[Tyrosine biosynthesis, chorismate => HPP => tyrosine (module M00025, partly present)]
1. Chorismate <=> Prephenate. Reaction R01715 (KFV11_07205, KFV11_07975), as in step 1 of module M00024.
2. Prephenate <=> 3-(4-Hydroxyphenyl)pyruvate. Prephenate + NAD+ <=> 3-(4-Hydroxyphenyl)pyruvate + CO2 + NADH + H+ (R01728, EC 1.3.1.12). Catalysed by prephenate dehydrogenase: KFV11_01650.
3. 3-(4-Hydroxyphenyl)pyruvate <=> L-Tyrosine. L-Tyrosine + 2-Oxoglutarate <=> 3-(4-Hydroxyphenyl)pyruvate + L-Glutamate (R00734, EC 2.6.1.1, 2.6.1.9). Catalysed by aspartate aminotransferase: KFV11_06070; histidinol-phosphate aminotransferase: hisC, KFV11_09390.

[Glycogen degradation, glycogen => glucose-6P (module M00855, partly present)]
1. Starch <=> D-Glucose 1-phosphate. Starch + Orthophosphate <=> Amylose + D-Glucose 1-phosphate (R02111, EC 2.4.1.1). Catalysed by glycogen phosphorylase: KFV11_04390.
2. D-Glucose 1-phosphate <=> D-Glucose 6-phosphate (R08639, EC 5.4.2.2). Catalysed by phosphoglucomutase: KFV11_04360.

[Further reactions]
- trans-Hexadec-2-enoyl-CoA <=> (S)-3-Hydroxyhexadecanoyl-CoA. (S)-3-Hydroxyhexadecanoyl-CoA <=> trans-Hexadec-2-enoyl-CoA + H2O (R04738, EC 4.2.1.17). Catalysed by enoyl-CoA hydratase: KFV11_07420.
- trans-Tetradec-2-enoyl-CoA <=> (S)-3-Hydroxytetradecanoyl-CoA. (S)-3-Hydroxytetradecanoyl-CoA <=> trans-Tetradec-2-enoyl-CoA + H2O (R04740, EC 4.2.1.17). Catalysed by enoyl-CoA hydratase: KFV11_07420.
- 2-trans-Dodecenoyl-CoA <=> (S)-3-Hydroxydodecanoyl-CoA. (S)-3-Hydroxydodecanoyl-CoA <=> 2-trans-Dodecenoyl-CoA + H2O (R04170, EC 4.2.1.17). Catalysed by enoyl-CoA hydratase: KFV11_07420.
- trans-Dec-2-enoyl-CoA <=> (S)-Hydroxydecanoyl-CoA. (S)-Hydroxydecanoyl-CoA <=> trans-Dec-2-enoyl-CoA + H2O (R04744, EC 4.2.1.17). Catalysed by enoyl-CoA hydratase: KFV11_07420.
- trans-Oct-2-enoyl-CoA <=> (S)-3-Hydroxyoctanoyl-CoA. (S)-3-Hydroxyoctanoyl-CoA <=> trans-Oct-2-enoyl-CoA + H2O (R04746, EC 4.2.1.17). Catalysed by enoyl-CoA hydratase: KFV11_07420.
- Hexanoyl-CoA <=> trans-Hex-2-enoyl-CoA. Hexanoyl-CoA + FAD <=> trans-Hex-2-enoyl-CoA + FADH2 (R04751, EC 1.3.8.1). Catalysed by butyryl-CoA dehydrogenase: KFV11_10125.
- 3-Oxohexanoyl-CoA <=> Butanoyl-CoA + Acetyl-CoA. Acetyl-CoA + Butanoyl-CoA <=> CoA + 3-Oxohexanoyl-CoA (R01177, EC 2.3.1.9). Catalysed by acetyl-CoA C-acetyltransferase: KFV11_00845, KFV11_10135.
- Butanoyl-CoA <=> Crotonoyl-CoA. Butanoyl-CoA + FAD <=> FADH2 + Crotonoyl-CoA (R01175, EC 1.3.8.1). Catalysed by butyryl-CoA dehydrogenase: KFV11_10125.
- Crotonoyl-CoA <=> (S)-3-Hydroxybutanoyl-CoA. (S)-3-Hydroxybutanoyl-CoA <=> Crotonoyl-CoA + H2O (R03026, EC 4.2.1.17). Catalysed by enoyl-CoA hydratase: KFV11_07420.
- Acetoacetyl-CoA <=> Acetyl-CoA. 2 Acetyl-CoA <=> CoA + Acetoacetyl-CoA (R00238, EC 2.3.1.9). Catalysed by acetyl-CoA C-acetyltransferase: KFV11_00845, KFV11_10135.
- trans,trans-Farnesyl diphosphate <=> Presqualene diphosphate. 2 trans,trans-Farnesyl diphosphate <=> Diphosphate + Presqualene diphosphate (R00702, EC 2.5.1.96). Catalysed by 4,4'-diapophytoene synthase: KFV11_00690.
- Catechol <=> 2-Hydroxymuconate semialdehyde. Catechol + Oxygen <=> 2-Hydroxymuconate semialdehyde (R00816, EC 1.13.11.2). Catalysed by catechol 2,3-dioxygenase: KFV11_09730.
- 2-Hydroxymuconate <=> gamma-Oxalocrotonate (R03966, EC 5.3.2.6). Catalysed by 4-oxalocrotonate tautomerase: KFV11_05680.
- 4-Methylcatechol <=> 2-Hydroxy-5-methyl-cis,cis-muconic semialdehyde. 4-Methylcatechol + Oxygen <=> 2-Hydroxy-5-methyl-cis,cis-muconic semialdehyde (R05295, EC 1.13.11.2). Catalysed by catechol 2,3-dioxygenase: KFV11_09730.
- 2-Hydroxy-5-methyl-cis,cis-muconate <=> 2-Oxo-5-methyl-cis-muconate (R05389, EC 5.3.2.6). Catalysed by 4-oxalocrotonate tautomerase: KFV11_05680.
- Pyruvate <=> Phosphoenolpyruvate. ATP + Pyruvate + Orthophosphate <=> AMP + Phosphoenolpyruvate + Diphosphate (R00206, EC 2.7.9.1). Catalysed by pyruvate, orthophosphate dikinase: ppdK (KFV11_01655).
- D-Erythrose 4-phosphate + Glycerone phosphate <=> Sedoheptulose 1,7-bisphosphate. Sedoheptulose 1,7-bisphosphate <=> Glycerone phosphate + D-Erythrose 4-phosphate (R01829, EC 4.1.2.13). Catalysed by fructose-bisphosphate aldolase, class II: KFV11_10100.
- 15-cis-Phytoene <=> all-trans-Phytofluene. 15-cis-Phytoene + Acceptor <=> all-trans-Phytofluene + Reduced acceptor (R09692, EC 1.3.99.28, 1.3.99.29, 1.3.99.31). Catalysed by phytoene desaturase: crtI (KFV11_00685).
- all-trans-Phytofluene <=> all-trans-zeta-Carotene. all-trans-Phytofluene + Acceptor <=> all-trans-zeta-Carotene + Reduced acceptor (R04787, EC 1.3.99.28, 1.3.99.29, 1.3.99.31). Catalysed by phytoene desaturase: crtI.
- all-trans-zeta-Carotene <=> all-trans-Neurosporene. all-trans-zeta-Carotene + Reduced acceptor + Oxygen <=> all-trans-Neurosporene + 2 H2O + Acceptor (R04798, EC 1.3.99.26, 1.3.99.28, 1.3.99.31). Catalysed by phytoene desaturase: crtI.
- all-trans-Neurosporene <=> Lycopene. all-trans-Neurosporene + Reduced acceptor + Oxygen <=> Lycopene + Acceptor + 2 H2O (R04800, EC 1.3.99.26, 1.3.99.31). Catalysed by phytoene desaturase: crtI.
- (S)-3-Methyl-2-oxopentanoic acid <=> L-Isoleucine. L-Isoleucine + 2-Oxoglutarate <=> (S)-3-Methyl-2-oxopentanoic acid + L-Glutamate (R02199, EC 2.6.1.42). Catalysed by branched-chain amino acid aminotransferase: KFV11_10660.
- 5-Oxopentanoate <=> Glutarate. 5-Oxopentanoate + NAD+ + H2O <=> Glutarate + NADH + H+ (R02401, EC 1.2.1.20). Catalysed by succinate-semialdehyde dehydrogenase / glutarate-semialdehyde dehydrogenase: KFV11_00930.
- 3-(Imidazol-4-yl)-2-oxopropyl phosphate <=> L-Histidinol phosphate. L-Histidinol phosphate + 2-Oxoglutarate <=> 3-(Imidazol-4-yl)-2-oxopropyl phosphate + L-Glutamate (R03243, EC 2.6.1.9). Catalysed by histidinol-phosphate aminotransferase: hisC, KFV11_09390.
- Hydroxypyruvate <=> D-Glycerate. D-Glycerate + NAD+ <=> Hydroxypyruvate + NADH + H+ (R01388, EC 1.1.1.26). Catalysed by glyoxylate reductase: KFV11_03285.
- 2-Phosphoglycolate <=> Glycolate. 2-Phosphoglycolate + H2O <=> Glycolate + Orthophosphate (R01334, EC 3.1.3.18). Catalysed by phosphoglycolate phosphatase: KFV11_09570.
- Uridine <=> alpha-D-Ribose 1-phosphate. Uridine + Orthophosphate <=> Uracil + alpha-D-Ribose 1-phosphate (R01876, EC 2.4.2.2). Catalysed by pyrimidine-nucleoside phosphorylase: KFV11_10215.
- Guanosine <=> alpha-D-Ribose 1-phosphate. Guanosine + Orthophosphate <=> Guanine + alpha-D-Ribose 1-phosphate (R02147, EC 2.4.2.1). Catalysed by purine-nucleoside phosphorylase: deoD (KFV11_00800); purine-nucleoside/S-methyl-5'-thioadenosine phosphorylase / adenosine deaminase: pgeF.
- Sulfur-carrier protein <=> Adenylyl-[sulfur-carrier protein]. Sulfur-carrier protein + ATP <=> Adenylyl-[sulfur-carrier protein] + Diphosphate (R07459, EC 2.7.7.73). Catalysed by sulfur carrier protein ThiS adenylyltransferase: KFV11_02125.
- Adenylyl-[sulfur-carrier protein] <=> Thiocarboxy-[sulfur-carrier protein]. [Enzyme]-S-sulfanylcysteine + Adenylyl-[sulfur-carrier protein] + Reduced acceptor <=> AMP + Thiocarboxy-[sulfur-carrier protein] + [Enzyme]-cysteine + Acceptor (R07461, EC 2.8.1.4). Catalysed by tRNA uracil 4-sulfurtransferase: thiI (KFV11_07855).
- 1-Deoxy-D-xylulose 5-phosphate + Iminoglycine + Thiocarboxy-[sulfur-carrier protein] <=> 2-[(2R,5Z)-2-Carboxy-4-methylthiazol-5(2H)-ylidene]ethyl phosphate. 1-Deoxy-D-xylulose 5-phosphate + Iminoglycine + Thiocarboxy-[sulfur-carrier protein] <=> 2-[(2R,5Z)-2-Carboxy-4-methylthiazol-5(2H)-ylidene]ethyl phosphate + Sulfur-carrier protein + 2 H2O (R10247, EC 2.8.1.10). Catalysed by thiazole synthase: KFV11_02130.
- 4-Amino-5-hydroxymethyl-2-methylpyrimidine diphosphate + 2-(2-Carboxy-4-methylthiazol-5-yl)ethyl phosphate <=> Thiamin monophosphate. 4-Amino-5-hydroxymethyl-2-methylpyrimidine diphosphate + 2-(2-Carboxy-4-methylthiazol-5-yl)ethyl phosphate <=> Thiamin monophosphate + Diphosphate + CO2 (R10712, EC 2.5.1.3). Catalysed by thiamine-phosphate pyrophosphorylase: KFV11_09920.
- 2-Methoxy-6-all-trans-polyprenyl-1,4-benzoquinol <=> 5-Methoxy-2-methyl-3-(all-trans-polyprenyl)benzene-1,4-diol. S-Adenosyl-L-methionine + 2-Methoxy-6-all-trans-polyprenyl-1,4-benzoquinol <=> S-Adenosyl-L-homocysteine + 5-Methoxy-2-methyl-3-(all-trans-polyprenyl)benzene-1,4-diol (R09737, EC 2.1.1.201). Catalysed by demethylmenaquinone methyltransferase / 2-methoxy-6-polyprenyl-1,4-benzoquinol methylase: KFV11_06175.
- N-Succinyl-LL-2,6-diaminoheptanedioate <=> LL-2,6-Diaminoheptanedioate. N-Succinyl-LL-2,6-diaminoheptanedioate + H2O <=> Succinate + LL-2,6-Diaminoheptanedioate (R02734, EC 3.5.1.18). Catalysed by succinyl-diaminopimelate desuccinylase: pepV (KFV11_08060).
- (Z)-But-2-ene-1,2,3-tricarboxylate <=> (2S,3R)-3-Hydroxybutane-1,2,3-tricarboxylate. (2S,3R)-3-Hydroxybutane-1,2,3-tricarboxylate <=> (Z)-But-2-ene-1,2,3-tricarboxylate + H2O (R04425, EC 4.2.1.99). Catalysed by aconitate hydratase A / 2-methylisocitrate dehydratase: acnA.
- Oxaloacetate <=> L-Aspartate. L-Aspartate + 2-Oxoglutarate <=> Oxaloacetate + L-Glutamate (R00355, EC 2.6.1.1). Catalysed by aspartate aminotransferase: KFV11_06070.
- Acetate <=> Acetyl-CoA. ATP + Acetate + CoA <=> AMP + Diphosphate + Acetyl-CoA (R00235, EC 6.2.1.1). Catalysed by acetyl-CoA synthetase: acsA (KFV11_07950).
- Adenosine <=> Inosine. Adenosine + H2O <=> Inosine + Ammonia (R01560, EC 3.5.4.4). Catalysed by purine-nucleoside/S-methyl-5'-thioadenosine phosphorylase / adenosine deaminase: pgeF.
- Inosine <=> Hypoxanthine. Inosine + Orthophosphate <=> Hypoxanthine + alpha-D-Ribose 1-phosphate (R01863, EC 2.4.2.1). Catalysed by purine-nucleoside phosphorylase: deoD; purine-nucleoside/S-methyl-5'-thioadenosine phosphorylase / adenosine deaminase: pgeF.
- Thiamin monophosphate <=> Thiamine. Thiamin monophosphate + H2O <=> Thiamine + Orthophosphate (R02135, EC 3.1.3.1, 3.1.3.100). Catalysed by alkaline phosphatase: KFV11_03055; ribosome biogenesis GTPase / thiamine phosphate phosphatase: rsgA (KFV11_02600), rsgA (KFV11_04500).
- UDP-N-acetyl-alpha-D-glucosamine <=> UDP-2-acetamido-4-dehydro-2,6-dideoxyglucose. UDP-N-acetyl-alpha-D-glucosamine <=> UDP-2-acetamido-4-dehydro-2,6-dideoxyglucose + H2O (R10266, EC 4.2.1.135). Catalysed by UDP-N-acetylglucosamine 4,6-dehydratase: KFV11_03830.
- Dethiobiotin <=> Biotin. Dethiobiotin + Sulfur donor + 2 S-Adenosyl-L-methionine + 2 e- + 2 H+ <=> Biotin + 2 L-Methionine + 2 5'-Deoxyadenosine (R01078, EC 2.8.1.6). Catalysed by biotin synthase: bioB (KFV11_03300).
- 7,8-Dihydroneopterin 3'-triphosphate <=> 6-Pyruvoyltetrahydropterin. 7,8-Dihydroneopterin 3'-triphosphate <=> 6-Pyruvoyltetrahydropterin + Triphosphate (R04286, EC 4.2.3.12). Catalysed by 6-pyruvoyltetrahydropterin/6-carboxytetrahydropterin synthase: queD.
- Ammonia <=> L-Glutamine. ATP + L-Glutamate + Ammonia <=> ADP + Orthophosphate + L-Glutamine (R00253, EC 6.3.1.2). Catalysed by glutamine synthetase: glnA (KFV11_05115).
- Chorismate <=> Anthranilate. Chorismate + Ammonia <=> Anthranilate + Pyruvate + H2O (R00985, EC 4.1.3.27). Catalysed by anthranilate synthase component II: KFV11_02775.
- Chorismate <=> Anthranilate. Chorismate + L-Glutamine <=> Anthranilate + Pyruvate + L-Glutamate (R00986, EC 4.1.3.27). Catalysed by anthranilate synthase component II: KFV11_02775.
- L-Arginine <=> L-Ornithine + Urea. L-Arginine + H2O <=> L-Ornithine + Urea (R00551, EC 3.5.3.1). Catalysed by arginase: rocF (KFV11_02020).
- Propanoyl-CoA <=> Propenoyl-CoA. Electron-transferring flavoprotein + Propanoyl-CoA <=> Reduced electron-transferring flavoprotein + Propenoyl-CoA (R04432, EC 1.3.8.1). Catalysed by butyryl-CoA dehydrogenase: KFV11_10125.
- L-Serine <=> Pyruvate. L-Serine <=> Pyruvate + Ammonia (R00220, EC 4.3.1.17). Catalysed by L-serine dehydratase: sdaAB (KFV11_04530), sdaAA (KFV11_04535).
- Decaprenol phosphate + UDP-N-acetyl-D-glucosamine <=> GlcNAc-pyrophosphoryldecaprenol. UDP-N-acetyl-D-glucosamine + Decaprenol phosphate <=> UMP + GlcNAc-pyrophosphoryldecaprenol (R12075, EC 2.7.8.35). Catalysed by UDP-GlcNAc:undecaprenyl-phosphate/decaprenyl-phosphate GlcNAc-1-phosphate transferase: KFV11_02935.
- 1D-myo-Inositol 3-phosphate <=> myo-Inositol. 1D-myo-Inositol 3-phosphate + H2O <=> myo-Inositol + Orthophosphate (R01187, EC 3.1.3.25). Catalysed by myo-inositol-1(or 4)-monophosphatase: KFV11_04050.
- Sulfite <=> Hydrogen sulfide. Hydrogen sulfide + 3 NADP+ + 3 H2O <=> Sulfite + 3 NADPH + 3 H+ (R00858, EC 1.8.1.2). Catalysed by sulfite reductase (NADPH) flavoprotein alpha-component: KFV11_09655.
- 1-Acyl-sn-glycerol 3-phosphate <=> Phosphatidate. Phosphatidate + CoA <=> 1-Acyl-sn-glycerol 3-phosphate + Acyl-CoA (R02241, EC 2.3.1.51). Catalysed by 1-acyl-sn-glycerol-3-phosphate acyltransferase: KFV11_05955, KFV11_07915.
- [Lipoyl-carrier protein E2]-N6-octanoyl-L-lysine <=> Enzyme N6-(dihydrolipoyl)lysine. [Lipoyl-carrier protein E2]-N6-octanoyl-L-lysine + [Fe-S] cluster scaffold protein carrying a [4Fe-4S]2+ cluster + 2 S-Adenosyl-L-methionine + 2 Reduced [2Fe-2S] ferredoxin + 8 H+ <=> Enzyme N6-(dihydrolipoyl)lysine + [Fe-S] cluster scaffold protein + 2 Hydrogen sulfide + 4 Fe2+ + 2 L-Methionine + 2 5'-Deoxyadenosine + 2 Oxidized [2Fe-2S] ferredoxin (R12423, EC 2.8.1.8). Catalysed by lipoyl synthase: lipA.
- Succinate semialdehyde <=> Succinate. Succinate semialdehyde + NAD+ + H2O <=> Succinate + NADH + H+ (R00713, EC 1.2.1.16). Catalysed by succinate-semialdehyde dehydrogenase / glutarate-semialdehyde dehydrogenase: KFV11_00930.
- Succinate semialdehyde <=> Succinate. Succinate semialdehyde + NADP+ + H2O <=> Succinate + NADPH + H+ (R00714, EC 1.2.1.16, 1.2.1.79). Catalysed by succinate-semialdehyde dehydrogenase / glutarate-semialdehyde dehydrogenase: KFV11_00930.
- alpha-D-Glucose 6-phosphate <=> D-Glucose 1-phosphate. D-Glucose 1-phosphate <=> alpha-D-Glucose 6-phosphate (R00959, EC 5.4.2.2). Catalysed by phosphoglucomutase: KFV11_04360.
- Phosphatidate <=> CDP-diacylglycerol. CTP + Phosphatidate <=> Diphosphate + CDP-diacylglycerol (R01799, EC 2.7.7.41). Catalysed by phosphatidate cytidylyltransferase: KFV11_04790.
- L-Arogenate <=> L-Phenylalanine. L-Arogenate <=> L-Phenylalanine + H2O + CO2 (R00691, EC 4.2.1.51). Catalysed by prephenate dehydratase: KFV11_00555.
- L-Glutamate 5-semialdehyde <=> L-Glutamate. L-Glutamate 5-semialdehyde + NADP+ + H2O <=> L-Glutamate + NADPH + H+ (R13148, EC 1.2.1.88). Catalysed by 1-pyrroline-5-carboxylate dehydrogenase: pruA (KFV11_03420).
- D-Ribose 5-phosphate <=> 5-Phospho-alpha-D-ribose 1-diphosphate. ATP + D-Ribose 5-phosphate <=> AMP + 5-Phospho-alpha-D-ribose 1-diphosphate (R01049, EC 2.7.6.1). Catalysed by ribose-phosphate pyrophosphokinase: KFV11_11090.
- D-Ribose 5-phosphate + D-Glyceraldehyde 3-phosphate + L-Glutamine <=> Pyridoxal phosphate. D-Ribose 5-phosphate + D-Glyceraldehyde 3-phosphate + L-Glutamine <=> Pyridoxal phosphate + L-Glutamate + 3 H2O + Orthophosphate (R10089, EC 4.3.3.6). Catalysed by pyridoxal 5'-phosphate synthase pdxS subunit: pdxS (KFV11_10920); pyridoxal 5'-phosphate synthase pdxT subunit: pdxT (KFV11_10915).
- 2-Oxoadipate <=> Glutaryl-CoA. 2-Oxoadipate + CoA + NAD+ <=> Glutaryl-CoA + CO2 + NADH + H+ (R01933, EC 1.2.1.-). Catalysed by dihydrolipoyl dehydrogenase: lpdA; 2-oxoglutarate dehydrogenase E2 component (dihydrolipoamide succinyltransferase): odhB.
- Presqualene diphosphate <=> 4,4'-Diapophytoene. Presqualene diphosphate <=> 4,4'-Diapophytoene + Diphosphate (R09793, EC 2.5.1.96). Catalysed by 4,4'-diapophytoene synthase: KFV11_00690.
